One subsystem of KBase model GCF_000022145.1, a genome-scale metabolic model of Anaeromyxobacter dehalogenans 2CP-1: 10 reactions.
The model file names no subsystems; reactions are grouped by the subsystem or pathway that their identifiers have in BiGG, VMH, KEGG or MetaCyc, so a group may be only a fragment of its pathway.

1. LPS heptose kinase I (LPS core synthesis)
   ATP + heptosyl-heptosyl-kdo2-lipidA => ADP + 4 H+ + phospho-heptosyl-heptosyl-kdo2-lipidA  (cytosol)

2. heptosyltransferase III (LPS core synthesis)
   ADP-L-glycero-D-manno-heptose + phospho-heptosyl-heptosyl-kdo2-lipidA => ADP + heptosyl-phospho-heptosyl-heptosyl-kdo2-lipidA  (cytosol)

3. LPS heptose kinase II (LPS core synthesis)
   ATP + heptosyl-phospho-heptosyl-heptosyl-kdo2-lipidA => ADP + H+ + phospho-heptosyl-phospho-heptosyl-heptosyl-kdo2-lipidA  (cytosol)

4. 3-deoxy-D-manno-octulosonic acid transferase III (LPS core biosynthesis)
   CMP-KDO + phospho-heptosyl-phospho-heptosyl-heptosyl-kdo2-lipidA => CMP + H+ + kdo-phospho-heptosyl-phospho-heptosyl-heptosyl-kdo2-lipidA  (cytosol)

5. rhamnosyltransferase I (LPS core biosynthesis)
   4 H+ + dTDP-rhamnose + kdo-phospho-heptosyl-phospho-heptosyl-heptosyl-kdo2-lipidA => dTDP + inner core oligosaccharide lipid A  (cytosol)

6. glucosyltransferase I (LPS core synthesis)
   UDP-glucose + inner core oligosaccharide lipid A => UDP + 4 H+ + glucosyl-inner core oligosaccharide lipid A  (cytosol)

7. galactosyltransferase I (LPS core synthesis)
   UDP-glucose + glucosyl-inner core oligosaccharide lipid A => UDP + galactosyl-glucosyl-inner core oligosaccharide lipid A  (cytosol)

8. glucosyltransferase II (LPS core synthesis)
   UDP-glucose + galactosyl-glucosyl-inner core oligosaccharide lipid A => UDP + glucosyl-galactosyl-glucosyl-inner core oligosaccharide lipid A  (cytosol)

9. glucosyltransferase III (LPS core synthesis)
   UDP-glucose + glucosyl-galactosyl-glucosyl-inner core oligosaccharide lipid A => UDP + glucosyl-glucosyl-galactosyl-glucosyl-inner core oligosaccharide lipid A  (cytosol)

10. heptosyltransferase IV (LPS core synthesis)
   ADP-L-glycero-D-manno-heptose + glucosyl-glucosyl-galactosyl-glucosyl-inner core oligosaccharide lipid A => ADP + core oligosaccharide lipid A  (cytosol)

Subsystem: Lipopolysaccharide Biosynthesis / Recycling